One subsystem of AGORA2 Enterococcus faecalis EnGen0253, a genome-scale metabolic model of Enterococcus faecalis EnGen0253, version 2.01: 11 reactions and 14 genes.

reaction | equation | compartment | EC | gene rule | PMID
Lysine biosynthesis AAA pathway 2/AcetylCoA to Lysine | N2-Acetyl-L-aminoadipyl-delta-phosphate + Nicotinamide adenine dinucleotide phosphate - reduced => N2-Acetyl-L-aminoadipate semialdehyde + Nicotinamide adenine dinucleotide phosphate + hydrogenphosphate | cytosol | - | WP_002381968.1 or U9C_RS10625 | -
N2-(D-1-carboxylethyl)-L-lysine:NADP+ oxidoreductase (L-lysine-forming) | Water + Lysopine + Nicotinamide adenine dinucleotide phosphate <=> proton + L-lysine + Nicotinamide adenine dinucleotide phosphate - reduced + Pyruvate | cytosol | - | U9C_RS08610 or WP_002355848.1 or WP_010730034.1 or U9C_RS15320 | -
lysine decarboxylase | proton + L-lysine => 1,5-Diaminopentane + Carbon dioxide | cytosol | 4.1.1.18 | - | -
4-hydroxy-tetrahydrodipicolinate synthase | L-Aspartate 4-semialdehyde + Pyruvate <=> 4-hydroxy-tetrahydrodipicolinate + Water + proton | cytosol | - | 1158540.3.1087.peg | -
4-hydroxy-tetrahydrodipicolinate reductase | 4-hydroxy-tetrahydrodipicolinate + proton + Nicotinamide adenine dinucleotide - reduced <=> Water + Nicotinamide adenine dinucleotide + 2,3,4,5-Tetrahydrodipicolinate | cytosol | - | 1158540.3.1394.peg | -
L,L-diaminopimelate aminotransferase (irreversible) | L-glutamate + Water + proton + 2,3,4,5-Tetrahydrodipicolinate => LL-2,6-Diaminoheptanedioate + 2-Oxoglutarate | cytosol | - | 1158540.3.1041.peg | -
diaminopimelate epimerase | LL-2,6-Diaminoheptanedioate <=> meso-2,6-Diaminoheptanedioate | cytosol | 5.1.1.7 | U9C_RS06410 or WP_002355347.1 | -
Acetyl-L,L-diaminopimelate aminotransferase | 2-Oxoglutarate + N6-Acetyl-LL-2,6-diaminoheptanedioate <=> N Acetyl L 2 amino 6 oxopimelate + L-glutamate | cytosol | 2.6.1.- | 1158540.3.1042.peg | -
2,3,4,5-Tetrahydrodipicolinate:NAD+ oxidoreductase | Nicotinamide adenine dinucleotide + 2,3,4,5-Tetrahydrodipicolinate <=> 2,3-Dihydrodipicolinate + proton + Nicotinamide adenine dinucleotide - reduced | cytosol | - | WP_002391225.1 | -
dihydrodipicolinate reductase (NADPH) | 2,3-Dihydrodipicolinate + proton + Nicotinamide adenine dinucleotide phosphate - reduced => Nicotinamide adenine dinucleotide phosphate + 2,3,4,5-Tetrahydrodipicolinate | cytosol | 1.3.1.26 | WP_002391225.1 | -
N-acetyl-L,L-diaminopimelate deacetylase irreversible | Water + N6-Acetyl-LL-2,6-diaminoheptanedioate => LL-2,6-Diaminoheptanedioate + Acetate | cytosol | - | 1158540.3.396_17.peg | -

Subsystem: Lysine metabolism